Nucleotide Salvage Pathway in an organism or community that the file does not name
Subsystem of CS_bin_22_pep (JianfengLiu1/Biohydrogen_GEMs_iMeta), a genome-scale metabolic model of an organism or community that the file does not name. It holds 63 reactions and 21 genes.
The model file names no subsystems; reactions are grouped by the subsystem or pathway that their identifiers have in BiGG, VMH, KEGG or MetaCyc, so a group may be only a fragment of its pathway.

1. Adenosine deaminase (ADA), EC 3.5.4.4
   Adenosine + H2O + H+ → Inosine + Ammonium  (cytosol)
   Genes: CS_bin_22_GM000909

2. Insosine kinase (INSK), EC 2.7.1.73
   ATP + Inosine → ADP + H+ + IMP  (cytosol)

3. Purine-nucleoside phosphorylase (Inosine) (PUNP5), EC 2.4.2.1, 2.4.2.15
   Inosine + Phosphate ⇌ Hypoxanthine + Alpha-D-Ribose 1-phosphate  (cytosol)
   Genes: CS_bin_22_GM000496

4. Hypoxanthine phosphoribosyltransferase (Hypoxanthine) (HXPRT), EC 2.4.2.8
   Hypoxanthine + 5-Phospho-alpha-D-ribose 1-diphosphate → IMP + Diphosphate  (cytosol)
   Genes: CS_bin_22_GM001045

5. Purine-nucleoside phosphorylase (Deoxyinosine) (PUNP6), EC 2.4.2.1, 2.4.2.4
   Deoxyinosine + Phosphate ⇌ 2-Deoxy-D-ribose 1-phosphate + Hypoxanthine  (cytosol)
   Genes: CS_bin_22_GM000496

6. Deoxyuridine phosphorylase (DURIPP), EC 2.4.2.1, 2.4.2.2, 2.4.2.3, 2.4.2.4
   Deoxyuridine + Phosphate ⇌ 2-Deoxy-D-ribose 1-phosphate + Uracil  (cytosol)
   Genes: CS_bin_22_GM000496

7. Purine-nucleoside phosphorylase (Deoxyadenosine) (PUNP2), EC 2.4.2.1
   Deoxyadenosine + Phosphate ⇌ 2-Deoxy-D-ribose 1-phosphate + Adenine  (cytosol)
   Genes: CS_bin_22_GM000496

8. Purine-nucleoside phosphorylase (Deoxyguanosine) (PUNP4), EC 2.4.2.1, 2.4.2.4
   Deoxyguanosine + Phosphate ⇌ 2-Deoxy-D-ribose 1-phosphate + Guanine  (cytosol)
   Genes: CS_bin_22_GM000496

9. Guanine phosphoribosyltransferase (GUAPRT), EC 2.4.2.22, 2.4.2.7, 2.4.2.8
   Guanine + 5-Phospho-alpha-D-ribose 1-diphosphate → GMP + Diphosphate  (cytosol)
   Genes: CS_bin_22_GM001045

10. Purine-nucleoside phosphorylase (Guanosine) (PUNP3), EC 2.4.2.1, 2.4.2.15
   Guanosine + Phosphate ⇌ Guanine + Alpha-D-Ribose 1-phosphate  (cytosol)
   Genes: CS_bin_22_GM000496

11. Purine-nucleoside phosphorylase (Adenosine) (PUNP1), EC 2.4.2.1
   Adenosine + Phosphate ⇌ Adenine + Alpha-D-Ribose 1-phosphate  (cytosol)
   Genes: CS_bin_22_GM000496

12. Purine-nucleoside phosphorylase (Xanthosine) (PUNP7), EC 2.4.2.-, 2.4.2.1
   Phosphate + Xanthosine ⇌ Alpha-D-Ribose 1-phosphate + Xanthine  (cytosol)
   Genes: CS_bin_22_GM000496

13. Pyrimidine-nucleoside phosphorylase (uracil) (PYNP2r), EC 2.4.2.2, 2.4.2.3
   Phosphate + Uridine ⇌ Alpha-D-Ribose 1-phosphate + Uracil  (cytosol)

14. Uracil phosphoribosyltransferase (UPPRT), EC 2.4.2.9
   5-Phospho-alpha-D-ribose 1-diphosphate + Uracil → Diphosphate + UMP  (cytosol)
   Genes: CS_bin_22_GM000410

15. UMP kinase (UMPK), EC 2.7.4.14, 2.7.4.22, 2.7.4.4
   ATP + UMP ⇌ ADP + UDP  (cytosol)

16. Adenosine kinase (ADNK1), EC 2.7.1.20, 2.7.1.74
   Adenosine + ATP → ADP + AMP + H+  (cytosol)
   Genes: CS_bin_22_GM000233

17. ATP amine hydrolysis (spontaneous) (ATPHs), EC 3.5.4.17, 3.5.4.18
   ATP + H2O + H+ → ITP + Ammonium  (cytosol)
   Genes: none (spontaneous)

18. Adentylate kinase (ITP) (ADK4)
   AMP + ITP ⇌ ADP + IDP  (cytosol)

19. Nucleoside-triphosphatase (ITP) (NTP10), EC 3.6.1.5
   H2O + ITP → H+ + IDP + Phosphate  (cytosol)
   Genes: CS_bin_22_GM000607

20. Nucleoside triphosphate pyrophosphorylase (itp) (NTPP9), EC 3.6.1.-, 3.6.1.8, 3.6.1.9
   H2O + ITP → H+ + IMP + Diphosphate  (cytosol)
   Genes: CS_bin_22_GM000461

21. ATP:cytidine 5'-phosphotransferase (CYTDK1), EC 2.7.1.213, 2.7.1.48
   ATP + Cytidine → ADP + CMP + H+  (cytosol)
   Genes: CS_bin_22_GM000271 or CS_bin_22_GM000573

22. Cytidine kinase (GTP) (CYTDK2), EC 2.7.1.213, 2.7.1.48
   Cytidine + GTP → CMP + GDP + H+  (cytosol)
   Genes: CS_bin_22_GM000271 or CS_bin_22_GM000573

23. Deoxyadenosine deaminase (DADA), EC 3.5.4.4
   Deoxyadenosine + H2O + H+ → Deoxyinosine + Ammonium  (cytosol)
   Genes: CS_bin_22_GM000909

24. Deoxycytidine deaminase (DCYTD), EC 3.5.4.5
   Deoxycytidine + H2O + H+ → Deoxyuridine + Ammonium  (cytosol)
   Genes: CS_bin_22_GM000024

25. Deoxyuridine kinase (ATP:Deoxyuridine) (DURIK1), EC 2.7.1.145, 2.7.1.21
   ATP + Deoxyuridine → ADP + DUMP + H+  (cytosol)
   Genes: CS_bin_22_GM000493

26. Diguanylate cyclase (DGUNC)
   2 GTP → Cyclic diguanosine monophosphate + 2 Diphosphate  (cytosol)
   Genes: CS_bin_22_GM000431

27. Guanylate cyclase (GUACYC), EC 4.6.1.1, 4.6.1.2
   GTP → 3',5'-Cyclic GMP + Diphosphate  (cytosol)
   Genes: CS_bin_22_GM000119

28. 3',5'-cyclic-nucleotide phosphodiesterase (PDE4), EC 3.1.4.17, 3.1.4.35
   3',5'-Cyclic GMP + H2O → GMP + H+  (cytosol)
   Genes: CS_bin_22_GM000431

29. Linear diguanylate phosphodiesterase (LDGUNPD)
   5-Phosphoguanylyl(3->5)guanosine + H2O → 2 GMP + H+  (cytosol)

30. Nucleoside diphosphatase  GDP (NDP3), EC 3.6.1.42, 3.6.1.5, 3.6.1.6
   GDP + H2O → GMP + H+ + Phosphate  (cytosol)
   Genes: CS_bin_22_GM001009

31. Nucleoside diphosphatase  UDP (NDP7), EC 3.1.3.2, 3.6.1.5, 3.6.1.6, 3.6.1.9
   H2O + UDP → H+ + Phosphate + UMP  (cytosol)
   Genes: CS_bin_22_GM001009

32. Nucleoside-diphosphate kinase (ATP:GDP) (NDPK1), EC 2.7.4.6
   ATP + GDP ⇌ ADP + GTP  (cytosol)
   Genes: CS_bin_22_GM001036

33. Nucleoside-diphosphate kinase (ATP:UDP) (NDPK2), EC 2.7.4.6
   ATP + UDP ⇌ ADP + UTP  (cytosol)
   Genes: CS_bin_22_GM001036

34. Nucleoside triphosphate pyrophosphorylase (utp) (NTPP8), EC 3.6.1.8, 3.6.1.9
   H2O + UTP → H+ + Diphosphate + UMP  (cytosol)
   Genes: CS_bin_22_GM000461

35. Nucleoside-diphosphate kinase (ATP:dGDP) (NDPK5), EC 2.7.4.6
   ATP + DGDP ⇌ ADP + DGTP  (cytosol)
   Genes: CS_bin_22_GM001036

36. Nucleoside triphosphate pyrophosphorylase (dgtp) (NTPP1), EC 3.6.1.-, 3.6.1.19, 3.6.1.9
   DGTP + H2O → DGMP + H+ + Diphosphate  (cytosol)
   Genes: CS_bin_22_GM000461

37. 5'-nucleotidase (dGMP) (NTD8), EC 3.1.3.5, 3.1.3.89
   DGMP + H2O → Deoxyguanosine + Phosphate  (cytosol)

38. Nucleoside-diphosphate kinase (ATP:dCDP) (NDPK7), EC 2.7.4.6
   ATP + DCDP ⇌ ADP + DCTP  (cytosol)
   Genes: CS_bin_22_GM001036

39. DCTP deaminase (DCTPD), EC 3.5.4.13
   DCTP + H2O + H+ → DUTP + Ammonium  (cytosol)
   Genes: CS_bin_22_GM000024

40. DUTP diphosphatase (DUTPDP), EC 3.6.1.-, 3.6.1.23, 3.6.1.9
   DUTP + H2O → DUMP + H+ + Diphosphate  (cytosol)
   Genes: CS_bin_22_GM000461 or CS_bin_22_GM000522

41. Nucleoside-diphosphate kinase (ATP:dUDP) (NDPK6), EC 2.7.4.6
   ATP + DUDP ⇌ ADP + DUTP  (cytosol)
   Genes: CS_bin_22_GM001036

42. Nucleoside triphosphate pyrophosphorylase (dctp) (NTPP3), EC 3.6.1.12, 3.6.1.65, 3.6.1.9
   DCTP + H2O → DCMP + H+ + Diphosphate  (cytosol)
   Genes: CS_bin_22_GM000461

43. Nucleoside-diphosphate kinase (ATP:dADP) (NDPK8), EC 2.7.4.6
   ATP + DADP ⇌ ADP + DATP  (cytosol)
   Genes: CS_bin_22_GM001036

44. DATP amine hydrolysis (spontaneous) (DATPHs)
   DATP + H2O + H+ → DITP(4-) + Ammonium  (cytosol)
   Genes: none (spontaneous)

45. Nucleoside triphosphate pyrophosphorylase (ditp) (NTPP10), EC 3.6.1.-, 3.6.1.66
   DITP(4-) + H2O → DIMP C10H12N4O7P + H+ + Diphosphate  (cytosol)
   Genes: CS_bin_22_GM000461

46. 5'-nucleotidase (dIMP) (NTD12)
   DIMP C10H12N4O7P + H2O → Deoxyinosine + Phosphate  (cytosol)

47. Nucleoside triphosphate pyrophosphorylase (datp) (NTPP5), EC 3.6.1.19, 3.6.1.9
   DATP + H2O → DAMP + H+ + Diphosphate  (cytosol)
   Genes: CS_bin_22_GM000461

48. Nicotinate-nucleotide adenylyltransferase (NNATr), EC 2.7.7.1, 2.7.7.18
   ATP + H+ + Nicotinate D-ribonucleotide ⇌ Deamino-NAD+ + Diphosphate  (cytosol)

49. Nucleoside-triphosphatase (GTP) (NTP3), EC 3.6.1.15, 3.6.1.5, 3.6.5.1, 3.6.5.2, 3.6.5.3, 3.6.5.4, 3.6.5.5, 3.6.5.6
   GTP + H2O → GDP + H+ + Phosphate  (cytosol)
   Genes: CS_bin_22_GM000325 or CS_bin_22_GM000607 or CS_bin_22_GM000941 or (CS_bin_22_GM000684 and CS_bin_22_GM000874 and CS_bin_22_GM000941)

50. Nucleoside triphosphate pyrophosphorylase (gtp) (NTPP2), EC 3.6.1.-, 3.6.1.8, 3.6.1.9
   GTP + H2O → GMP + H+ + Diphosphate  (cytosol)
   Genes: CS_bin_22_GM000461

51. Nucleoside triphosphate pyrophosphorylase (atp) (NTPP6), EC 3.6.1.8, 3.6.1.9
   ATP + H2O → AMP + H+ + Diphosphate  (cytosol)
   Genes: CS_bin_22_GM000461 or CS_bin_22_GM000893

52. Ribonucleoside-diphosphate reductase (UDP) (RNDR4), EC 1.17.4.1
   Reduced thioredoxin + UDP → DUDP + H2O + Oxidized thioredoxin  (cytosol)
   Genes: CS_bin_22_GM000461

53. Ribonucleoside triphosphate reductase  GTP (RNTR2), EC 1.17.4.2
   GTP + Reduced thioredoxin → DGTP + H2O + Oxidized thioredoxin  (cytosol)

54. Thymidine kinase (ATP:thymidine) (TMDK1), EC 2.7.1.145, 2.7.1.21
   ATP + Thymidine → ADP + DTMP + H+  (cytosol)
   Genes: CS_bin_22_GM000493

55. DTMP kinase (DTMPK), EC 2.7.4.12, 2.7.4.13, 2.7.4.9
   ATP + DTMP ⇌ ADP + DTDP  (cytosol)

56. Nucleoside-diphosphate kinase (ATP:dTDP) (NDPK4), EC 2.7.4.6
   ATP + DTDP ⇌ ADP + DTTP  (cytosol)
   Genes: CS_bin_22_GM001036

57. Nucleoside triphosphate pyrophosphorylase (dttp) (NTPP7), EC 3.6.1.19, 3.6.1.9
   DTTP + H2O → DTMP + H+ + Diphosphate  (cytosol)
   Genes: CS_bin_22_GM000461

58. Uridine kinase  ATPUridine (URIK1), EC 2.7.1.213, 2.7.1.48
   ATP + Uridine → ADP + H+ + UMP  (cytosol)
   Genes: CS_bin_22_GM000271 or CS_bin_22_GM000573

59. Uridine kinase (GTP:Uridine) (URIK2), EC 2.7.1.48
   GTP + Uridine → GDP + H+ + UMP  (cytosol)
   Genes: CS_bin_22_GM000271 or CS_bin_22_GM000573

60. CDP phosphohydrolase (CDPPH), EC 3.6.1.5, 3.6.1.6
   CDP + H2O → CMP + H+ + Phosphate  (cytosol)
   Genes: CS_bin_22_GM001009

61. Nucleoside-diphosphate kinase (ATP:CDP) (NDPK3), EC 2.7.4.6
   ATP + CDP ⇌ ADP + CTP  (cytosol)
   Genes: CS_bin_22_GM001036

62. Nucleoside-triphosphatase (CTP) (NTP5), EC 3.6.1.15, 3.6.1.5
   CTP + H2O → CDP + H+ + Phosphate  (cytosol)
   Genes: CS_bin_22_GM000607

63. Nucleoside triphosphate pyrophosphorylase (ctp) (NTPP4), EC 3.6.1.65, 3.6.1.8, 3.6.1.9
   CTP + H2O → CMP + H+ + Diphosphate  (cytosol)
   Genes: CS_bin_22_GM000461

Genes: CS_bin_22_GM000909, CS_bin_22_GM000233, CS_bin_22_GM001009, CS_bin_22_GM000271, CS_bin_22_GM000573, CS_bin_22_GM000024, CS_bin_22_GM000431, CS_bin_22_GM000493, CS_bin_22_GM000496, CS_bin_22_GM000461, CS_bin_22_GM000522, CS_bin_22_GM000119, CS_bin_22_GM001045, CS_bin_22_GM001036, CS_bin_22_GM000607, CS_bin_22_GM000325, CS_bin_22_GM000941, CS_bin_22_GM000684, CS_bin_22_GM000874, CS_bin_22_GM000893, CS_bin_22_GM000410